Carbon metabolism - Rodentibacter haemolyticus
KEGG pathway rhae01200
Organism: Rodentibacter haemolyticus (Prokaryotes > Bacteria > other Gammaproteobacteria > Rodentibacter)
Projected from a reference pathway through KEGG orthologs, so not all of it need apply to this organism.
Only part of this genome's gene assignments is listed here.
Class: Pathway map

Pentose phosphate pathway (Pentose phosphate cycle) (module M00004, complete in this genome):
1. beta-D-Glucose 6-phosphate => D-Glucono-1,5-lactone 6-phosphate. beta-D-Glucose 6-phosphate + NADP+ <=> D-Glucono-1,5-lactone 6-phosphate + NADPH + H+ (R02736, EC 1.1.1.363, 1.1.1.49). Catalysed by glucose-6-phosphate 1-dehydrogenase: IHV77_06755. Alternatively: beta-D-Glucose 6-phosphate + NAD+ <=> D-Glucono-1,5-lactone 6-phosphate + NADH + H+ (R10907, EC 1.1.1.363). Catalysed by glucose-6-phosphate 1-dehydrogenase: IHV77_06755.
2. D-Glucono-1,5-lactone 6-phosphate => 6-Phospho-D-gluconate. D-Glucono-1,5-lactone 6-phosphate + H2O <=> 6-Phospho-D-gluconate (R02035, EC 3.1.1.31). Catalysed by 6-phosphogluconolactonase: pgl (IHV77_06760).
3. 6-Phospho-D-gluconate => D-Ribulose 5-phosphate. 6-Phospho-D-gluconate + NADP+ <=> D-Ribulose 5-phosphate + CO2 + NADPH + H+ (R01528, EC 1.1.1.44). Catalysed by 6-phosphogluconate dehydrogenase: gnd (IHV77_06775). Alternatively: 6-Phospho-D-gluconate + NAD+ <=> D-Ribulose 5-phosphate + CO2 + NADH + H+ (R10221, EC 1.1.1.343). Catalysed by 6-phosphogluconate dehydrogenase: gnd.
4. D-Ribulose 5-phosphate <=> D-Xylulose 5-phosphate (R01529, EC 5.1.3.1). Catalysed by ribulose-phosphate 3-epimerase: rpe (IHV77_06790).
5. From the product of step 3: D-Ribulose 5-phosphate <=> D-Ribose 5-phosphate. D-Ribose 5-phosphate <=> D-Ribulose 5-phosphate (R01056, EC 5.3.1.6). Catalysed by ribose 5-phosphate isomerase A: rpiA (IHV77_06815).
6. D-Ribose 5-phosphate + D-Xylulose 5-phosphate <=> Sedoheptulose 7-phosphate + D-Glyceraldehyde 3-phosphate. Sedoheptulose 7-phosphate + D-Glyceraldehyde 3-phosphate <=> D-Ribose 5-phosphate + D-Xylulose 5-phosphate (R01641, EC 2.2.1.1). Catalysed by transketolase: tkt (IHV77_08495).
7. Sedoheptulose 7-phosphate + D-Glyceraldehyde 3-phosphate <=> D-Erythrose 4-phosphate + D-Fructose 6-phosphate (R08575, EC 2.2.1.2). Catalysed by transaldolase: tal (IHV77_07000).
8. D-Erythrose 4-phosphate + D-Xylulose 5-phosphate <=> D-Fructose 6-phosphate + D-Glyceraldehyde 3-phosphate. D-Fructose 6-phosphate + D-Glyceraldehyde 3-phosphate <=> D-Erythrose 4-phosphate + D-Xylulose 5-phosphate (R01067, EC 2.2.1.1). Catalysed by transketolase: tkt.
9. D-Fructose 6-phosphate <=> alpha-D-Glucose 6-phosphate. alpha-D-Glucose 6-phosphate <=> D-Fructose 6-phosphate (R13199, EC 5.3.1.9). Catalysed by glucose-6-phosphate isomerase: pgi (IHV77_00960).
10. alpha-D-Glucose 6-phosphate <=> beta-D-Glucose 6-phosphate (R02739, EC 5.3.1.9). Catalysed by glucose-6-phosphate isomerase: pgi.

Glycolysis, core module involving three-carbon compounds (module M00002, complete in this genome):
1. Glycerone phosphate <=> D-Glyceraldehyde 3-phosphate. D-Glyceraldehyde 3-phosphate <=> Glycerone phosphate (R01015, EC 5.3.1.1). Catalysed by triosephosphate isomerase (TIM): tpiA (IHV77_07555).
2. D-Glyceraldehyde 3-phosphate <=> 3-Phospho-D-glyceroyl phosphate. D-Glyceraldehyde 3-phosphate + Orthophosphate + NAD+ <=> 3-Phospho-D-glyceroyl phosphate + NADH + H+ (R01061, EC 1.2.1.12). Catalysed by glyceraldehyde 3-phosphate dehydrogenase (phosphorylating): gap (IHV77_03890).
3. 3-Phospho-D-glyceroyl phosphate <=> 3-Phospho-D-glycerate. ATP + 3-Phospho-D-glycerate <=> ADP + 3-Phospho-D-glyceroyl phosphate (R01512, EC 2.7.2.3). Catalysed by phosphoglycerate kinase: pgk (IHV77_08595).
4. 3-Phospho-D-glycerate <=> 2-Phospho-D-glycerate. 2-Phospho-D-glycerate <=> 3-Phospho-D-glycerate (R01518, EC 5.4.2.11). Catalysed by 2,3-bisphosphoglycerate-dependent phosphoglycerate mutase: IHV77_04390.
5. 2-Phospho-D-glycerate <=> Phosphoenolpyruvate. 2-Phospho-D-glycerate <=> Phosphoenolpyruvate + H2O (R00658, EC 4.2.1.11). Catalysed by enolase 1/2/3: eno (IHV77_08555).
6. Phosphoenolpyruvate => Pyruvate. ATP + Pyruvate <=> ADP + Phosphoenolpyruvate (R00200, EC 2.7.1.40). Catalysed by pyruvate kinase: pyk (IHV77_10765).

Citrate cycle, second carbon oxidation, 2-oxoglutarate => oxaloacetate (module M00011, complete in this genome):
1. 2-Oxoglutarate + Enzyme N6-(lipoyl)lysine => [Dihydrolipoyllysine-residue succinyltransferase] S-succinyldihydrolipoyllysine. 2-Oxoglutarate + Thiamin diphosphate <=> 3-Carboxy-1-hydroxypropyl-ThPP + CO2 (R00621, EC 1.2.4.2). Catalysed by 2-oxoglutarate dehydrogenase E1 component: sucA (IHV77_00305). Then: 3-Carboxy-1-hydroxypropyl-ThPP + Enzyme N6-(lipoyl)lysine <=> [Dihydrolipoyllysine-residue succinyltransferase] S-succinyldihydrolipoyllysine + Thiamin diphosphate (R03316, EC 1.2.4.2). Catalysed by 2-oxoglutarate dehydrogenase E1 component: sucA. Alternatively: 2-Oxoglutarate + Enzyme N6-(lipoyl)lysine <=> [Dihydrolipoyllysine-residue succinyltransferase] S-succinyldihydrolipoyllysine + CO2 (R01700, EC 1.2.4.2). Catalysed by 2-oxoglutarate dehydrogenase E1 component: sucA.
2. [Dihydrolipoyllysine-residue succinyltransferase] S-succinyldihydrolipoyllysine => Succinyl-CoA + Enzyme N6-(dihydrolipoyl)lysine. Succinyl-CoA + Enzyme N6-(dihydrolipoyl)lysine <=> CoA + [Dihydrolipoyllysine-residue succinyltransferase] S-succinyldihydrolipoyllysine (R02570, EC 2.3.1.61). Catalysed by 2-oxoglutarate dehydrogenase E2 component (dihydrolipoamide succinyltransferase): odhB (IHV77_00300).
3. Enzyme N6-(dihydrolipoyl)lysine => Enzyme N6-(lipoyl)lysine. Enzyme N6-(dihydrolipoyl)lysine + NAD+ <=> Enzyme N6-(lipoyl)lysine + NADH + H+ (R07618, EC 1.8.1.4). Catalysed by dihydrolipoyl dehydrogenase: lpdA (IHV77_03225).
4. Succinyl-CoA <=> Succinate. ATP + Succinate + CoA <=> ADP + Orthophosphate + Succinyl-CoA (R00405, EC 6.2.1.5). Catalysed by succinyl-CoA synthetase alpha subunit: sucD (IHV77_00290); succinyl-CoA synthetase beta subunit: sucC (IHV77_00295).
5. Succinate <=> Fumarate. Quinone + Succinate <=> Hydroquinone + Fumarate (R02164, EC 1.3.5.1). Catalysed by succinate dehydrogenase flavoprotein subunit: frdA (IHV77_03325); succinate dehydrogenase iron-sulfur subunit: IHV77_03330; succinate dehydrogenase subunit C: frdC (IHV77_03335); succinate dehydrogenase subunit D: frdD (IHV77_03340).
6. Fumarate <=> (S)-Malate. (S)-Malate <=> Fumarate + H2O (R01082, EC 4.2.1.2). Catalysed by fumarate hydratase, class II: fumC (IHV77_02985).
7. (S)-Malate <=> Oxaloacetate. (S)-Malate + NAD+ <=> Oxaloacetate + NADH + H+ (R00342, EC 1.1.1.37). Catalysed by malate dehydrogenase: mdh (IHV77_00315).

Serine biosynthesis, glycerate-3P => serine (module M00020, complete in this genome):
1. 3-Phospho-D-glycerate => 3-Phosphonooxypyruvate. 3-Phospho-D-glycerate + NAD+ <=> 3-Phosphonooxypyruvate + NADH + H+ (R01513, EC 1.1.1.95). Catalysed by D-3-phosphoglycerate dehydrogenase / 2-oxoglutarate reductase: serA (IHV77_06820).
2. 3-Phosphonooxypyruvate => O-Phospho-L-serine. O-Phospho-L-serine + 2-Oxoglutarate <=> 3-Phosphonooxypyruvate + L-Glutamate (R04173, EC 2.6.1.52). Catalysed by phosphoserine aminotransferase: serC (IHV77_10880).
3. O-Phospho-L-serine => L-Serine. O-Phospho-L-serine + H2O <=> L-Serine + Orthophosphate (R00582, EC 3.1.3.3). Catalysed by phosphoserine phosphatase: serB (IHV77_08505).

Cysteine biosynthesis, serine => cysteine (module M00021, complete in this genome):
1. L-Serine => O-Acetyl-L-serine. L-Serine + Acetyl-CoA <=> O-Acetyl-L-serine + CoA (R00586, EC 2.3.1.30). Catalysed by serine O-acetyltransferase: cysE (IHV77_07170).
2. O-Acetyl-L-serine + Hydrogen sulfide => L-Cysteine. O-Acetyl-L-serine + Hydrogen sulfide <=> L-Cysteine + Acetate (R00897, EC 2.5.1.47). Catalysed by cysteine synthase: cysK (IHV77_05645).

Phosphate acetyltransferase-acetate kinase pathway, acetyl-CoA => acetate (module M00579, complete in this genome):
1. Acetyl-CoA <=> Acetyl phosphate. Acetyl-CoA + Orthophosphate <=> CoA + Acetyl phosphate (R00230, EC 2.3.1.8). Catalysed by phosphate acetyltransferase: pta (IHV77_02235).
2. Acetyl phosphate <=> Acetate. ATP + Acetate <=> ADP + Acetyl phosphate (R00315, EC 2.7.2.1). Catalysed by acetate kinase: IHV77_02230.

Reductive pentose phosphate cycle (Calvin cycle) (module M00165, partly present):
1. CO2 + D-Ribulose 1,5-bisphosphate => 3-Phospho-D-glycerate. Reaction R00024.
2. 3-Phospho-D-glycerate <=> 3-Phospho-D-glyceroyl phosphate. Reaction R01512 (pgk), as in step 3 of module M00002.
3. 3-Phospho-D-glyceroyl phosphate <=> D-Glyceraldehyde 3-phosphate. Reaction R01061 (gap), as in step 2 of module M00002.
4. D-Glyceraldehyde 3-phosphate <=> Glycerone phosphate. Reaction R01015 (tpiA), as in step 1 of module M00002.
5. D-Glyceraldehyde 3-phosphate + Glycerone phosphate <=> D-Fructose 1,6-bisphosphate. D-Fructose 1,6-bisphosphate <=> Glycerone phosphate + D-Glyceraldehyde 3-phosphate (R01068, EC 4.1.2.13). Catalysed by fructose-bisphosphate aldolase, class II: fbaA (IHV77_08600).
6. D-Fructose 1,6-bisphosphate => D-Fructose 6-phosphate. D-Fructose 1,6-bisphosphate + H2O <=> D-Fructose 6-phosphate + Orthophosphate (R00762, EC 3.1.3.11). Catalysed by fructose-1,6-bisphosphatase II: glpX (IHV77_06270); fructose-1,6-bisphosphatase I: fbp (IHV77_10825).
7. D-Fructose 6-phosphate + D-Glyceraldehyde 3-phosphate <=> D-Erythrose 4-phosphate + D-Xylulose 5-phosphate. Reaction R01067 (tkt), as in step 8 of module M00004.
8. D-Erythrose 4-phosphate + Glycerone phosphate => Sedoheptulose 1,7-bisphosphate. Sedoheptulose 1,7-bisphosphate <=> Glycerone phosphate + D-Erythrose 4-phosphate (R01829, EC 4.1.2.13). Catalysed by fructose-bisphosphate aldolase, class II: fbaA.
9. From the product of step 7: D-Erythrose 4-phosphate + D-Fructose 6-phosphate <=> Sedoheptulose 7-phosphate + D-Glyceraldehyde 3-phosphate. Reaction R08575 (tal), as in step 7 of module M00004.
10. From the product of step 8: Sedoheptulose 1,7-bisphosphate => Sedoheptulose 7-phosphate. Reaction R01845.
11. Sedoheptulose 7-phosphate + D-Glyceraldehyde 3-phosphate <=> D-Ribose 5-phosphate + D-Xylulose 5-phosphate. Reaction R01641 (tkt), as in step 6 of module M00004.
12. D-Ribose 5-phosphate <=> D-Ribulose 5-phosphate. Reaction R01056 (rpiA), as in step 5 of module M00004.
13. From the product of step 11: D-Xylulose 5-phosphate <=> D-Ribulose 5-phosphate. Reaction R01529 (rpe), as in step 4 of module M00004.
14. D-Ribulose 5-phosphate => D-Ribulose 1,5-bisphosphate. Reaction R01523.

Formaldehyde assimilation, serine pathway (module M00346, partly present):
1. Glycine => L-Serine. 5,10-Methylenetetrahydrofolate + Glycine + H2O <=> Tetrahydrofolate + L-Serine (R00945, EC 2.1.2.1). Catalysed by glycine hydroxymethyltransferase: IHV77_05410.
2. L-Serine => Hydroxypyruvate. Reaction R00588.
3. Hydroxypyruvate => D-Glycerate. D-Glycerate + NAD+ <=> Hydroxypyruvate + NADH + H+ (R01388, EC 1.1.1.29). Catalysed by glycerate dehydrogenase: IHV77_00520.
4. D-Glycerate => 2-Phospho-D-glycerate. Reaction R08572.
5. 2-Phospho-D-glycerate <=> Phosphoenolpyruvate. Reaction R00658 (eno), as in step 5 of module M00002.
6. Phosphoenolpyruvate => Oxaloacetate. Orthophosphate + Oxaloacetate <=> H2O + Phosphoenolpyruvate + CO2 (R00345, EC 4.1.1.31). Catalysed by phosphoenolpyruvate carboxylase: ppc (IHV77_11340).
7. Oxaloacetate <=> (S)-Malate. Reaction R00342 (mdh), as in step 7 of module M00011.
8. (S)-Malate => L-Malyl-CoA. Reaction R01256.
9. L-Malyl-CoA <=> Glyoxylate. Reaction R00473.
10. Glyoxylate => Glycine. Reaction R00588.

Semi-phosphorylative Entner-Doudoroff pathway, gluconate => glycerate-3P (module M00308, partly present):
1. D-Gluconic acid => 2-Dehydro-3-deoxy-D-gluconate. Reaction R01538.
2. 2-Dehydro-3-deoxy-D-gluconate => 2-Dehydro-3-deoxy-6-phospho-D-gluconate. ATP + 2-Dehydro-3-deoxy-D-gluconate <=> ADP + 2-Dehydro-3-deoxy-6-phospho-D-gluconate (R01541, EC 2.7.1.45). Catalysed by 2-dehydro-3-deoxygluconokinase: IHV77_05775.
3. 2-Dehydro-3-deoxy-6-phospho-D-gluconate <=> D-Glyceraldehyde 3-phosphate + Pyruvate (R05605, EC 4.1.2.14). Catalysed by 2-dehydro-3-deoxyphosphogluconate aldolase / (4S)-4-hydroxy-2-oxoglutarate aldolase: IHV77_05765.
4. D-Glyceraldehyde 3-phosphate <=> 3-Phospho-D-glyceroyl phosphate. Reaction R01061 (gap), as in step 2 of module M00002.
5. 3-Phospho-D-glyceroyl phosphate <=> 3-Phospho-D-glycerate. Reaction R01512 (pgk), as in step 3 of module M00002.

Further reactions:
* Acetyl-CoA => Malonyl-CoA. ATP + Acetyl-CoA + HCO3- <=> ADP + Orthophosphate + Malonyl-CoA (R00742, EC 6.4.1.2). Catalysed by acetyl-CoA carboxylase, biotin carboxylase subunit: accC (IHV77_08680); acetyl-CoA carboxylase carboxyl transferase subunit alpha: accA (IHV77_08980); acetyl-CoA carboxylase carboxyl transferase subunit beta: accD (IHV77_00690).
* Acetoacetyl-CoA <=> Acetyl-CoA. 2 Acetyl-CoA <=> CoA + Acetoacetyl-CoA (R00238, EC 2.3.1.9). Catalysed by acetyl-CoA C-acetyltransferase: IHV77_11460.
* D-Fructose 6-phosphate => D-Fructose 1,6-bisphosphate. ATP + D-Fructose 6-phosphate <=> ADP + D-Fructose 1,6-bisphosphate (R00756, EC 2.7.1.11). Catalysed by 6-phosphofructokinase 1: pfkA (IHV77_07750).
* Hydrogen peroxide => Oxygen. 2 Hydrogen peroxide <=> Oxygen + 2 H2O (R00009, EC 1.11.1.6). Catalysed by catalase: IHV77_11640.
* Glycine => Ammonia. Glycine + Tetrahydrofolate + NAD+ <=> 5,10-Methylenetetrahydrofolate + Ammonia + CO2 + NADH + H+ (R01221, EC 1.4.1.27). Catalysed by dihydrolipoyl dehydrogenase: lpdA.
* 10-Formyltetrahydrofolate => 5,10-Methenyltetrahydrofolate. 5,10-Methenyltetrahydrofolate + H2O <=> 10-Formyltetrahydrofolate + H+ (R01655, EC 3.5.4.9). Catalysed by methylenetetrahydrofolate dehydrogenase (NADP+) / methenyltetrahydrofolate cyclohydrolase: folD (IHV77_08150).
* 5,10-Methenyltetrahydrofolate => 5,10-Methylenetetrahydrofolate. 5,10-Methylenetetrahydrofolate + NADP+ <=> 5,10-Methenyltetrahydrofolate + NADPH (R01220, EC 1.5.1.5). Catalysed by methylenetetrahydrofolate dehydrogenase (NADP+) / methenyltetrahydrofolate cyclohydrolase: folD.
* 5,10-Methylenetetrahydrofolate => 5-Methyltetrahydrofolate. 5-Methyltetrahydrofolate + NAD+ <=> 5,10-Methylenetetrahydrofolate + NADH + H+ (R07168, EC 1.5.1.54). Catalysed by methylenetetrahydrofolate reductase (NADH): metF (IHV77_11545).
* 3-Oxopropanoate => Acetyl-CoA. 3-Oxopropanoate + CoA + NAD+ <=> Acetyl-CoA + CO2 + NADH + H+ (R00705, EC 1.2.1.18, 1.2.1.27). Catalysed by malonate-semialdehyde dehydrogenase (acetylating) / methylmalonate-semialdehyde dehydrogenase: IHV77_11625.
* 3-Oxopropanoate => Acetyl-CoA. 3-Oxopropanoate + CoA + NADP+ <=> Acetyl-CoA + CO2 + NADPH + H+ (R00706, EC 1.2.1.18). Catalysed by malonate-semialdehyde dehydrogenase (acetylating) / methylmalonate-semialdehyde dehydrogenase: IHV77_11625.
* Oxaloacetate => Phosphoenolpyruvate. ATP + Oxaloacetate <=> ADP + Phosphoenolpyruvate + CO2 (R00341, EC 4.1.1.49). Catalysed by phosphoenolpyruvate carboxykinase (ATP): pckA (IHV77_04430).
* (S)-Malate <=> Pyruvate + CO2. (S)-Malate + NADP+ <=> Pyruvate + CO2 + NADPH + H+ (R00216, EC 1.1.1.40). Catalysed by malate dehydrogenase (oxaloacetate-decarboxylating)(NADP+): IHV77_09485.
* Dihydrolipoylprotein => Lipoylprotein. Dihydrolipoylprotein + NAD+ <=> Lipoylprotein + NADH + H+ (R03815, EC 1.8.1.4). Catalysed by dihydrolipoyl dehydrogenase: lpdA.
* Citrate <=> Isocitrate (R01324, EC 4.2.1.3). Catalysed by aconitate hydratase 2 / 2-methylisocitrate dehydratase: acnB (IHV77_08625).
* D-Ribose 5-phosphate <=> 5-Phospho-alpha-D-ribose 1-diphosphate. ATP + D-Ribose 5-phosphate <=> AMP + 5-Phospho-alpha-D-ribose 1-diphosphate (R01049, EC 2.7.6.1). Catalysed by ribose-phosphate pyrophosphokinase: IHV77_00835.
* (Z)-But-2-ene-1,2,3-tricarboxylate <=> (2S,3R)-3-Hydroxybutane-1,2,3-tricarboxylate. (2S,3R)-3-Hydroxybutane-1,2,3-tricarboxylate <=> (Z)-But-2-ene-1,2,3-tricarboxylate + H2O (R04425, EC 4.2.1.99). Catalysed by aconitate hydratase 2 / 2-methylisocitrate dehydratase: acnB.
* Pyruvate => Acetyl-CoA. Pyruvate + CoA + NAD+ <=> Acetyl-CoA + CO2 + NADH + H+ (R00209, EC 1.2.1.104). Catalysed by pyruvate dehydrogenase E1 component: aceE (IHV77_03235); dihydrolipoyl dehydrogenase: lpdA; pyruvate dehydrogenase E2 component (dihydrolipoyllysine-residue acetyltransferase): aceF (IHV77_03230).
* 2-Oxoglutarate => Succinyl-CoA. 2-Oxoglutarate + CoA + NAD+ <=> Succinyl-CoA + CO2 + NADH + H+ (R08549, EC 1.2.1.105). Catalysed by 2-oxoglutarate dehydrogenase E1 component: sucA; dihydrolipoyl dehydrogenase: lpdA; 2-oxoglutarate dehydrogenase E2 component (dihydrolipoamide succinyltransferase): odhB.
* alpha-D-Glucose 6-phosphate <=> beta-D-Fructose 6-phosphate (R02740, EC 5.3.1.9). Catalysed by glucose-6-phosphate isomerase: pgi.
* L-Serine => Ammonia + Pyruvate. L-Serine <=> Pyruvate + Ammonia (R00220, EC 4.3.1.17, 4.3.1.19). Catalysed by L-serine dehydratase: IHV77_03310; threonine dehydratase: ilvA (IHV77_07205).
* Ammonia => Carbamoyl phosphate. ATP + Ammonia + HCO3- <=> ADP + Carbamoyl phosphate + H2O (R00150, EC 2.7.2.2). Catalysed by carbamate kinase: arcC (IHV77_03300).
* Formate => CO2. Formate + NAD+ <=> H+ + CO2 + NADH (R00519, EC 1.17.1.9). Catalysed by formate dehydrogenase major subunit: fdnG (IHV77_02100); formate dehydrogenase iron-sulfur subunit: fdxH (IHV77_02105).
* D-Gluconic acid => 6-Phospho-D-gluconate. ATP + D-Gluconic acid <=> ADP + 6-Phospho-D-gluconate (R01737, EC 2.7.1.12). Catalysed by gluconokinase: IHV77_01915.

Modules complete in this genome:
* Serine biosynthesis, glycerate-3P => serine (M00020)
* Cysteine biosynthesis, serine => cysteine (M00021)
* Citrate cycle, second carbon oxidation, 2-oxoglutarate => oxaloacetate (M00011)
* Glycolysis, core module involving three-carbon compounds (M00002)
* Pentose phosphate pathway (Pentose phosphate cycle) (M00004)
* PRPP biosynthesis, ribose-5P => PRPP (M00005)
* Pentose phosphate pathway, oxidative phase, glucose-6P => ribulose-5P (M00006)
* Pentose phosphate pathway, non-oxidative phase, fructose-6P => ribose-5P (M00007)
* Phosphate acetyltransferase-acetate kinase pathway, acetyl-CoA => acetate (M00579)
* CAM (Crassulacean acid metabolism), dark (M00168)
* Pyruvate oxidation, pyruvate => acetyl-CoA (M00307)
